Lactobacillus plantarum strain Lp1612 (Tjmoutinho/Lactobacillus): Peptidoglycan biosynthesis
Organism: Lactiplantibacillus plantarum
7 reactions and 5 genes.
The model file names no subsystems; reactions are grouped by the subsystem or pathway that their identifiers have in BiGG, VMH, KEGG or MetaCyc, so a group may be only a fragment of its pathway.

- ATP + L-Lysine + UDP-N-acetylmuramoyl-L-alanyl-D-glutamate <=> ADP + Phosphate + H+ + UDP-N-acetylmuramoyl-L-alanyl-D-glutamyl-L-lysine in the cytosol. UDP-N-acetylmuramoyl-L-alanyl-D-glutamate:L-lysine gamma-ligase (ADP-forming) (EC 6.3.2.7), encoded by 1590_._181_._peg_._1595.
- H2O + Bactoprenyl diphosphate => Phosphate + 2 H+ + Undecaprenylphosphate in the cytosol. Undecaprenyl-diphosphate phosphohydrolase (EC 3.6.1.27), encoded by 1590_._181_._peg_._695.
- Undecaprenylphosphate + UDPMurAc(oyl-L-Ala-D-gamma-Glu-L-Lys-D-Ala-D-Ala) <=> UMP + MurAc(oyl-L-Ala-D-gamma-Glu-L-Lys-D-Ala-D-Ala)-diphospho- undecaprenol in the cytosol. UDPMurAc(oyl-L-Ala-D-gamma-Glu-L-Lys-D-Ala-D-Ala):undecaprenyl-phosphate phospho-N-acetylmuramoyl-pentapeptide-transferase (EC 2.7.8.13), encoded by 1590_._181_._peg_._2390.
- Undecaprenylphosphate + UDP-N-acetylmuramoyl-L-alanyl-D-glutamyl-6-carboxy-L-lysyl-D-alanyl- D-alanine <=> UMP + Undecaprenyl-diphospho-N-acetylmuramoyl-L-alanyl-D-glutamyl-meso-2-6-diaminopimeloyl-D-alanyl-D-alanine in the cytosol. UDP-N-acetylmuramoyl-L-alanyl-gamma-D-glutamyl-meso-2,6-diaminopimeloyl-D-alanyl-D-alanine:undecaprenyl-phosphate phospho-N-acetylmuramoyl-pentapeptide-transferase (EC 2.7.8.13), encoded by 1590_._181_._peg_._2390.
- UDP-N-acetylglucosamine + Undecaprenyl-diphospho-N-acetylmuramoyl-L-alanyl-D-glutamyl-meso-2-6-diaminopimeloyl-D-alanyl-D-alanine <=> UDP + Undecaprenyl-diphospho-N-acetylmuramoyl--N-acetylglucosamine-L-ala-D-glu-meso-2-6-diaminopimeloyl-D-ala-D-ala in the cytosol. UDP-N-acetyl-D-glucosamine:undecaprenyl-diphospho-N-acetylmuramoyl-L-alanyl-gamma-D-glutamyl-meso-2,6-diaminopimeloyl-D-alanyl-D-alanine 4-beta-N-acetylglucosaminlytransferase (EC 2.4.1.227), encoded by 1590_._181_._peg_._2392.
- UDP-N-acetylglucosamine + MurAc(oyl-L-Ala-D-gamma-Glu-L-Lys-D-Ala-D-Ala)-diphospho- undecaprenol <=> UDP + Undecaprenyl-diphospho-N-acetylmuramoyl-(N-acetylglucosamine)-L-alanyl-gamma-D-glutamyl-L-lysyl-D-alanyl-D-alanine in the cytosol. UDP-N-acetyl-D-glucosamine:N-acetyl-alpha-D-muramyl(oyl-L-Ala-gamma-D-Glu-L-Lys-D-Ala-D-Ala)-diphosphoundecaprenol 4-beta-N-acetylglucosaminlytransferase (EC 2.4.1.227), encoded by 1590_._181_._peg_._2392.
- ATP + NH3 + Undecaprenyl-diphospho-N-acetylmuramoyl-(N-acetylglucosamine)-L-alanyl-gamma-D-glutamyl-L-lysyl-D-alanyl-D-alanine => ADP + Phosphate + H+ + Undecaprenyl-diphospho-N-acetylmuramoyl-(N-acetylglucosamine)-L-alanyl-D-isoglutaminyl-L-lysyl-D-alanyl-D-alanine in the cytosol. Undecaprenyl-diphospho-N-acetylmuramoyl-(N-acetylglucosamine)-L-alanyl-gamma-D-glutamyl-L-lysyl-D-alanyl-D-alanine:ammonia ligase (ADP-forming) (EC 6.3.5.-), encoded by 1590_._181_._peg_._1585.